Biosynthesis of unsaturated fatty acids in Chloroherpeton thalassium (strain ATCC 35110 / GB-78)
Subsystem of Path2Models BMID000000141337, a genome-scale metabolic model of Chloroherpeton thalassium (strain ATCC 35110 / GB-78). It holds 7 reactions and 9 genes.
The model assigns no subsystems; reactions are grouped by the KEGG pathway of their KEGG reaction, so a group may be only a fragment of its pathway. Arrows are two-way because the pipeline did not curate directions.

reaction | equation | compartment | EC | gene rule | PMID
R07765 | H(+) + NADH(2-) + (2E)-Octadecenoyl-[acp] <=> Octadecanoyl-[acyl-carrier protein] + NAD(+) | intracellular | 1.3.1.93 | Ctha_0633 | -
R07762 | CO(2) + 3-Oxostearoyl-[acp] + holo-[acyl-carrier protein] <=> carboxyacetyl-[acyl-carrier protein] + palmitoyl-[acyl-carrier protein] | intracellular | 2.3.1.179, 2.3.1.199, 2.3.1.41 | Ctha_1561 | -
R07763 | H(+) + 3-Oxostearoyl-[acp] + NADPH <=> 3-Hydroxyoctadecanoyl-[acp] + NADP(+) | intracellular | 1.1.1.100 | Ctha_0369 or Ctha_0674 or Ctha_1818 or Ctha_2098 | -
R07759 | H(+) + 3-oxooctadecanoyl-CoA(4-) + NADPH <=> 3-hydroxyoctadecanoyl-CoA(4-) + NADP(+) | intracellular | 1.1.1.-, 1.1.1.211, 1.1.1.330 | Ctha_0369 or Ctha_0674 or Ctha_1818 or Ctha_2098 | -
Oleoyl-CoA hydrolase | H2O + oleoyl-CoA(4-) <=> H(+) + CoA + oleate | intracellular | 3.1.2.-, 3.1.2.2, 3.1.2.20 | Ctha_1767 | -
Stearoyl-CoA hydrolase | H2O + stearoyl-CoA(4-) <=> H(+) + CoA + stearate | intracellular | 3.1.2.2, 3.1.2.20 | Ctha_1767 | -
Palmitoyl-CoA hydrolase | H2O + palmitoyl-CoA <=> H(+) + palmitate + CoA | intracellular | 3.1.2.2, 3.1.2.22 | Ctha_1767 or Ctha_2084 or Ctha_2252 | -

Genes: Ctha_0633, Ctha_1561, Ctha_0369, Ctha_0674, Ctha_1818, Ctha_2098, Ctha_1767, Ctha_2084, Ctha_2252